One subsystem of SRR9220540.asm1 (Gibbons-Lab/2021_microbiome_course_data), a genome-scale metabolic model of an organism or community that the file does not name: 151 reactions and 144 genes.
The model file names no subsystems; reactions are grouped by the subsystem or pathway that their identifiers have in BiGG, VMH, KEGG or MetaCyc, so a group may be only a fragment of its pathway.

- 2',3'-Cyclic UMP + H2O -> 3 UMP + H+ in the periplasm. 2',3'-cyclic-nucleotide phosphodiesterase (UMP) (periplasm) (EC 3.1.4.16), encoded by k141_71_18.
- 3 UMP + H2O -> Phosphate + Uridine in the periplasm. 3'-nucleotidase (UMP) (periplasm) (EC 3.1.3.6), encoded by k141_1997_37 or k141_71_18.
- 2',3'-Cyclic CMP + H2O -> 3 CMP + H+ in the periplasm. 2',3'-cyclic-nucleotide phosphodiesterase (CMP) (periplasm) (EC 3.1.4.16), encoded by k141_71_18.
- 3 CMP + H2O -> Cytidine + Phosphate in the periplasm. 3'-nucleotidase (CMP) (periplasm) (EC 3.1.3.6), encoded by k141_1997_37 or k141_444_90 or k141_71_18.
- 2',3'-Cyclic AMP + H2O -> 3 AMP + H+ in the periplasm. 2',3'-cyclic-nucleotide phosphodiesterase (AMP) (periplasm) (EC 3.1.4.16), encoded by k141_71_18.
- 3 AMP + H2O -> Adenosine + Phosphate in the periplasm. 3'-nucleotidase (AMP) (periplasm) (EC 3.1.3.6), encoded by k141_1997_37 or k141_444_90 or k141_71_18.
- 2',3'-Cyclic GMP + H2O -> Guanosine 3 phosphate + H+ in the periplasm. 2',3'-cyclic-nucleotide phosphodiesterase (GMP) (periplasm) (EC 3.1.4.16), encoded by k141_71_18.
- Guanosine 3 phosphate + H2O -> Guanosine + Phosphate in the periplasm. 3'-nucleotidase (GMP) (periplasm) (EC 3.1.3.6), encoded by k141_1997_37 or k141_71_18.
- AMP + ATP <-> 2 ADP in the cytosol. Adenylate kinase (EC 2.7.4.3), encoded by k141_1628_5 or k141_2012_6.
- AMP + GTP <-> ADP + GDP in the cytosol. Adentylate kinase (GTP) (EC 2.7.4.10, 2.7.4.4), encoded by k141_1172_3 or k141_1628_5 or k141_2012_6.
- ATP -> CAMP + Diphosphate in the cytosol. Adenylate cyclase (EC 4.6.1.1), encoded by k141_1062_25 or k141_491_39.
- CAMP + H2O -> AMP + H+ in the cytosol. 3',5'-cyclic-nucleotide phosphodiesterase (EC 3.1.4.17, 3.1.4.53), encoded by k141_2117_33 or k141_2132_21 or k141_496_46.
- ADPribose + H2O -> AMP + 2 H+ + Alpha-D-Ribose 5-phosphate in the cytosol. ADPribose diphosphatase (EC 3.6.1.13), encoded by k141_1584_54 or k141_204_67 or k141_2274_13 or k141_344_1 or k141_496_44.
- AMP + H2O -> Adenine + Alpha-D-Ribose 5-phosphate in the cytosol. AMP nucleosidase (EC 3.2.2.4), encoded by k141_74_24.
- Adenine + H2O + H+ -> Hypoxanthine + Ammonium in the cytosol. Adenine deaminase (EC 3.5.4.2), encoded by k141_1062_21.
- H2O + Hypoxanthine + NAD+ -> H+ + NADH + Xanthine in the cytosol. Hypoxanthine dehydrogenase (EC 1.17.1.4), encoded by k141_1641_5 or k141_1641_6 or k141_1641_7 or (k141_1641_5 and k141_1641_6) or (k141_1641_5 and k141_1641_7) or (k141_1641_5 and k141_1641_6 and k141_1641_7).
- Phosphate + Xanthosine <-> Alpha-D-Ribose 1-phosphate + Xanthine in the cytosol. Purine-nucleoside phosphorylase (Xanthosine) (EC 2.4.2.-, 2.4.2.1), encoded by k141_1061_29 or k141_2030_4 or k141_380_12.
- Adenosine + Phosphate <-> Adenine + Alpha-D-Ribose 1-phosphate in the cytosol. Purine-nucleoside phosphorylase (Adenosine) (EC 2.4.2.1), encoded by k141_1061_29 or k141_2030_4 or k141_380_12.
- Adenine + 5-Phospho-alpha-D-ribose 1-diphosphate -> AMP + Diphosphate in the cytosol. Adenine phosphoribosyltransferase (EC 2.4.2.7, 2.4.2.8), encoded by k141_2012_11 or k141_2227_13 or k141_599_5.
- Deoxyadenosine + Phosphate <-> 2-Deoxy-D-ribose 1-phosphate + Adenine in the cytosol. Purine-nucleoside phosphorylase (Deoxyadenosine) (EC 2.4.2.1), encoded by k141_1061_29 or k141_2030_4 or k141_380_12.
- Deoxyuridine + Phosphate <-> 2-Deoxy-D-ribose 1-phosphate + Uracil in the cytosol. Deoxyuridine phosphorylase (EC 2.4.2.1, 2.4.2.2, 2.4.2.3, 2.4.2.4), encoded by k141_1061_29 or k141_1061_31 or k141_380_12 or k141_491_71.
- Deoxyguanosine + Phosphate <-> 2-Deoxy-D-ribose 1-phosphate + Guanine in the cytosol. Purine-nucleoside phosphorylase (Deoxyguanosine) (EC 2.4.2.1, 2.4.2.4), encoded by k141_1061_29 or k141_2030_4 or k141_380_12.
- Deoxyinosine + Phosphate <-> 2-Deoxy-D-ribose 1-phosphate + Hypoxanthine in the cytosol. Purine-nucleoside phosphorylase (Deoxyinosine) (EC 2.4.2.1, 2.4.2.4), encoded by k141_1061_29 or k141_2030_4 or k141_380_12.
- Phosphate + Thymidine <-> 2-Deoxy-D-ribose 1-phosphate + Thymine in the cytosol. Thymidine phosphorylase (EC 2.4.2.2, 2.4.2.4), encoded by k141_1061_31 or k141_380_12.
- Hypoxanthine + 5-Phospho-alpha-D-ribose 1-diphosphate -> IMP + Diphosphate in the cytosol. Hypoxanthine phosphoribosyltransferase (Hypoxanthine) (EC 2.4.2.8), encoded by k141_2223_23 or k141_2227_13 or k141_421_5.
- H2O + IMP -> Inosine + Phosphate in the cytosol. 5'-nucleotidase (IMP) (EC 3.1.3.5, 3.1.3.99), encoded by k141_1443_6 or k141_1584_56 or k141_1707_3 or k141_444_90 or k141_53_45.
- H2O + Inosine -> Hypoxanthine + D-Ribose in the cytosol. Inosine hydrolase (EC 3.2.2.1, 3.2.2.2, 3.2.2.8), encoded by k141_1561_29 or k141_1691_16 or k141_2274_81.
- Inosine + Phosphate <-> Hypoxanthine + Alpha-D-Ribose 1-phosphate in the cytosol. Purine-nucleoside phosphorylase (Inosine) (EC 2.4.2.1, 2.4.2.15), encoded by k141_1061_29 or k141_2030_4 or k141_380_12.
- Guanosine + Phosphate <-> Guanine + Alpha-D-Ribose 1-phosphate in the cytosol. Purine-nucleoside phosphorylase (Guanosine) (EC 2.4.2.1, 2.4.2.15), encoded by k141_1061_29 or k141_2030_4 or k141_380_12.
- Guanine + H2O + H+ -> Ammonium + Xanthine in the cytosol. Guanine deaminase (EC 3.5.4.3), encoded by k141_1083_2 or k141_1299_5.
- H2O + NAD+ + Xanthine -> H+ + NADH + Urate in the cytosol. Xanthine dehydrogenase (EC 1.17.1.4), encoded by k141_1641_6 or k141_1641_7 or (k141_1641_5 and k141_1641_6) or (k141_1641_5 and k141_1641_7) or (k141_1641_5 and k141_1641_6 and k141_1641_7).
- 5-Phospho-alpha-D-ribose 1-diphosphate + Xanthine -> Diphosphate + Xanthosine 5'-phosphate in the cytosol. Xanthine phosphoribosyltransferase (EC 2.4.2.22, 2.4.2.8), encoded by k141_2223_23 or k141_2227_13 or k141_421_5.
- H2O + Xanthosine 5'-phosphate -> Phosphate + Xanthosine in the cytosol. 5'-nucleotidase (XMP) (EC 3.1.3.5), encoded by k141_1443_6 or k141_1707_3 or k141_444_90 or k141_53_45 or k141_71_18.
- H2O + Xanthosine -> D-Ribose + Xanthine in the cytosol. Xanthosine hydrolase (EC 3.2.2.1), encoded by k141_1561_29 or k141_1691_16 or k141_2274_81.
- Guanine + 5-Phospho-alpha-D-ribose 1-diphosphate -> GMP + Diphosphate in the cytosol. Guanine phosphoribosyltransferase (EC 2.4.2.22, 2.4.2.7, 2.4.2.8), encoded by k141_2012_11 or k141_2223_23 or k141_2227_13 or k141_421_5 or k141_599_5.
- ATP + GMP <-> ADP + GDP in the cytosol. Guanylate kinase (GMP:ATP) (EC 2.7.4.8), encoded by k141_1131_3 or k141_1172_3 or k141_2276_18.
- GMP + H2O -> Guanosine + Phosphate in the cytosol. 5'-nucleotidase (GMP) (EC 3.1.3.5), encoded by k141_1443_6 or k141_1584_56 or k141_1691_30 or k141_1707_3 or k141_353_2 or k141_444_90 or k141_53_45 or k141_71_18.
- ATP + Guanosine -> ADP + GMP + H+ in the cytosol. Guanosine kinase (EC 2.7.1.73), encoded by k141_2012_3.
- Phosphate + Uridine <-> Alpha-D-Ribose 1-phosphate + Uracil in the cytosol. Pyrimidine-nucleoside phosphorylase (uracil) (EC 2.4.2.2, 2.4.2.3), encoded by k141_1061_31 or k141_491_71.
- 5,6-dihydrouracil + NAD+ <-> H+ + NADH + Uracil in the cytosol. Dihydrouracil dehydrogenase (NAD) (EC 1.3.1.1), encoded by k141_1561_13 or k141_1561_14 or (k141_1561_13 and k141_1561_14).
- H+ + NADH + O2 + Uracil -> NAD+ + Ureidoacrylate peracid in the cytosol. Pyrimidine oxygenase, encoded by k141_1566_129 or (k141_1566_124 and k141_1566_129).
- H2O + Ureidoacrylate peracid -> Carbamate + H+ + Peroxyaminoacrylate in the cytosol. Peroxyureidoacrylate hydrolase (EC 3.5.1.110), encoded by k141_1566_125.
- Carbamate + 2 H+ -> CO2 + Ammonium in the cytosol. Carbamate deaminase (EC 3.5.1.110, 4.2.1.104), spontaneous (no gene).
- NADH + Peroxyaminoacrylate -> 3-Aminoacrylate + H2O + NAD+ in the cytosol. Peroxyaminoacrylate reductase, encoded by k141_1566_126.
- 3-Aminoacrylate + H2O + H+ -> Malonate semialdehyde + Ammonium in the cytosol. 3-aminoacrylate hydrolase (EC 3.5.1.-), encoded by k141_1566_127.
- 5-Phospho-alpha-D-ribose 1-diphosphate + Uracil -> Diphosphate + UMP in the cytosol. Uracil phosphoribosyltransferase (EC 2.4.2.9), encoded by k141_1134_40.
- H2O + UMP -> Phosphate + Uridine in the cytosol. 5'-nucleotidase (UMP) (EC 3.1.3.5), encoded by k141_1061_40 or k141_1443_6 or k141_1691_30 or k141_1707_3 or k141_444_90 or k141_53_45 or k141_71_18.
- ATP + Uridine -> ADP + H+ + UMP in the cytosol. Uridine kinase  ATPUridine (EC 2.7.1.213, 2.7.1.48), encoded by k141_1401_2 or k141_1445_25 or k141_305_2.
- ATP + UMP <-> ADP + UDP in the cytosol. UMP kinase (EC 2.7.4.14, 2.7.4.22, 2.7.4.4), encoded by k141_116_36 or k141_1448_2 or k141_1628_5 or k141_1783_2 or k141_2227_4 or k141_69_3 or (k141_1783_2 and k141_69_3).
- GTP + Uridine -> GDP + H+ + UMP in the cytosol. Uridine kinase (GTP:Uridine) (EC 2.7.1.48), encoded by k141_1401_2 or k141_1445_25 or k141_305_2.
- ATP + Inosine -> ADP + H+ + IMP in the cytosol. Insosine kinase (EC 2.7.1.73), encoded by k141_2012_3.
- 2 ATP + H+ -> P1,P4-Bis(5'-adenosyl) tetraphosphate + Diphosphate in the cytosol. Ap4A synthetase (EC 2.7.7), encoded by k141_158_70 or k141_657_36.
- P1,P4-Bis(5'-adenosyl) tetraphosphate + H2O -> 2 ADP + 2 H+ in the cytosol. Ap4A hydrolase (EC 3.6.1.41), encoded by k141_2274_60.
- ATP + H2O + H+ -> ITP + Ammonium in the cytosol. ATP amine hydrolysis (spontaneous) (EC 3.5.4.17, 3.5.4.18), spontaneous (no gene).
- AMP + ITP <-> ADP + IDP in the cytosol. Adentylate kinase (ITP), encoded by k141_2012_6.
- H2O + ITP -> H+ + IDP + Phosphate in the cytosol. Nucleoside-triphosphatase (ITP) (EC 3.6.1.5), encoded by k141_1061_18 or k141_158_40.
- H2O + ITP -> H+ + IMP + Diphosphate in the cytosol. Nucleoside triphosphate pyrophosphorylase (itp) (EC 3.6.1.-, 3.6.1.8, 3.6.1.9), encoded by k141_1229_13 or k141_151_19 or k141_2271_92.
- Cytosine + H2O + H+ -> Ammonium + Uracil in the cytosol. Cytosine deaminase (EC 3.5.4.1), encoded by k141_2301_41.
- ATP + CMP <-> ADP + CDP in the cytosol. Cytidylate kinase (CMP) (EC 2.7.4.14, 2.7.4.25), encoded by k141_1448_2 or k141_2227_4 or k141_69_3.
- CDP + H2O -> CMP + H+ + Phosphate in the cytosol. CDP phosphohydrolase (EC 3.6.1.5, 3.6.1.6), encoded by k141_2276_50.
- ATP + CDP <-> ADP + CTP in the cytosol. Nucleoside-diphosphate kinase (ATP:CDP) (EC 2.7.4.6), encoded by k141_1134_64 or k141_1593_22 or k141_2012_6.
- CTP + H2O -> CDP + H+ + Phosphate in the cytosol. Nucleoside-triphosphatase (CTP) (EC 3.6.1.15, 3.6.1.5), encoded by k141_158_40 or k141_2276_24.
- CDP + H+ + Phosphoenolpyruvate -> CTP + Pyruvate in the cytosol. Pyruvate kinase(4) (EC 2.7.1.40), encoded by k141_1545_27 or k141_1593_22.
- CTP + H2O -> CMP + H+ + Diphosphate in the cytosol. Nucleoside triphosphate pyrophosphorylase (ctp) (EC 3.6.1.65, 3.6.1.8, 3.6.1.9), encoded by k141_204_67 or k141_2271_92 or k141_790_1.
- CTP + Reduced thioredoxin -> DCTP + H2O + Oxidized thioredoxin in the cytosol. Ribonucleoside triphosphate reductase  CTP (EC 1.17.4.2), encoded by k141_1950_14 or k141_2358_5 or k141_491_16.
- DCTP + H2O + H+ -> DUTP + Ammonium in the cytosol. DCTP deaminase (EC 3.5.4.13), encoded by k141_1445_26 or k141_380_7.
- DUTP + H2O -> DUMP + H+ + Diphosphate in the cytosol. DUTP diphosphatase (EC 3.6.1.-, 3.6.1.23, 3.6.1.9), encoded by k141_1229_13 or k141_2271_92 or k141_2276_27 or k141_809_67.
- DUMP + H2O -> Deoxyuridine + Phosphate in the cytosol. 5'-nucleotidase (dUMP) (EC 3.1.3.5, 3.1.3.89), encoded by k141_1061_40 or k141_1443_6 or k141_353_2 or k141_444_90 or k141_71_18 or k141_809_104.
- ATP + Deoxyuridine -> ADP + DUMP + H+ in the cytosol. Deoxyuridine kinase (ATP:Deoxyuridine) (EC 2.7.1.145, 2.7.1.21), encoded by k141_1038_4 or k141_400_2.
- DUMP + 5,10-Methylenetetrahydrofolate -> 7,8-Dihydrofolate + DTMP in the cytosol. Thymidylate synthase (EC 2.1.1.45), encoded by k141_1397_5 or k141_2271_44.
- ATP + DTMP <-> ADP + DTDP in the cytosol. DTMP kinase (EC 2.7.4.12, 2.7.4.13, 2.7.4.9), encoded by k141_1131_3 or k141_1566_48.
- ATP + DTDP <-> ADP + DTTP in the cytosol. Nucleoside-diphosphate kinase (ATP:dTDP) (EC 2.7.4.6), encoded by k141_1134_64 or k141_2012_6.
- DTTP + H2O -> DTMP + H+ + Diphosphate in the cytosol. Nucleoside triphosphate pyrophosphorylase (dttp) (EC 3.6.1.19, 3.6.1.9), encoded by k141_1949_27 or k141_2271_92 or k141_790_1 or k141_809_67.
- DTMP + H2O -> Phosphate + Thymidine in the cytosol. 5'-nucleotidase (dTMP) (EC 3.1.3.35, 3.1.3.5, 3.1.3.89), encoded by k141_1061_40 or k141_1443_6 or k141_353_2 or k141_444_90 or k141_53_45 or k141_71_18 or k141_809_104.
- ATP + Thymidine -> ADP + DTMP + H+ in the cytosol. Thymidine kinase (ATP:thymidine) (EC 2.7.1.145, 2.7.1.21), encoded by k141_1038_4 or k141_1131_3 or k141_400_2.
- DTDP + H+ + Phosphoenolpyruvate -> DTTP + Pyruvate in the cytosol. RE2954, encoded by k141_1545_27.
- ATP + DUMP <-> ADP + DUDP in the cytosol. Uridylate kinase (dUMP) (EC 2.7.4.13, 2.7.4.4, 2.7.4.9), encoded by k141_1131_3 or k141_116_36 or k141_1566_48 or k141_1628_5 or k141_1783_2 or k141_69_3.
- ATP + DUDP <-> ADP + DUTP in the cytosol. Nucleoside-diphosphate kinase (ATP:dUDP) (EC 2.7.4.6), encoded by k141_1134_64 or k141_2012_6.
- ATP + DCDP <-> ADP + DCTP in the cytosol. Nucleoside-diphosphate kinase (ATP:dCDP) (EC 2.7.4.6), encoded by k141_1134_64 or k141_2012_6.
- DCTP + H2O -> DCMP + H+ + Diphosphate in the cytosol. Nucleoside triphosphate pyrophosphorylase (dctp) (EC 3.6.1.12, 3.6.1.65, 3.6.1.9), encoded by k141_204_67 or k141_2271_92 or k141_790_1 or k141_809_67.
- ATP + DCMP <-> ADP + DCDP in the cytosol. Cytidylate kinase (dCMP) (EC 2.7.4.13, 2.7.4.14, 2.7.4.25), encoded by k141_1448_2 or k141_69_3.
- DCMP + H2O -> Deoxycytidine + Phosphate in the cytosol. 5'-nucleotidase (dCMP) (EC 3.1.3.5, 3.1.3.89), encoded by k141_1443_6 or k141_353_2 or k141_444_90 or k141_53_45 or k141_71_18 or k141_809_104.
- Deoxycytidine + H2O + H+ -> Deoxyuridine + Ammonium in the cytosol. Deoxycytidine deaminase (EC 3.5.4.5), encoded by k141_1561_10 or k141_380_7.
- CTP + Flavodoxin (reduced) - obsolete -> DCTP + Flavodoxin (oxidized) - obsolete + H2O in the cytosol. Ribonucleoside-triphosphate reductase (CTP) (flavodoxin), encoded by (k141_1691_39 and k141_1950_14) or (k141_1950_14 and k141_657_31) or (k141_1691_39 and k141_1950_14 and k141_1950_15 and k141_53_25) or (k141_1950_14 and k141_1950_15 and k141_53_25 and k141_657_31).
- CDP + Reduced thioredoxin -> DCDP + H2O + Oxidized thioredoxin in the cytosol. Ribonucleoside-diphosphate reductase (CDP) (EC 1.17.4.1), encoded by k141_1813_22 or k141_1958_8 or k141_2301_64 or k141_2358_5 or k141_491_16 or (k141_2301_64 and k141_809_48) or (k141_444_20 and k141_444_21) or (k141_491_16 and k141_809_48) or (k141_809_48 and k141_809_49) or (k141_809_48 and k141_826_16) or (k141_2301_64 and k141_809_48 and k141_809_49) or (k141_444_19 and k141_444_20 and k141_444_21) or (k141_491_16 and k141_809_48 and k141_809_49).
- CDP + Glutaredoxin (reduced) -> DCDP + Glutaredoxin (oxidized) + H2O in the cytosol. Ribonucleoside-diphosphate reductase (CDP) (glutaredoxin), encoded by k141_1593_43 or (k141_1333_29 and k141_444_20 and k141_444_21) or (k141_1566_83 and k141_444_20 and k141_444_21) or (k141_1593_43 and k141_444_20 and k141_444_21) or (k141_2276_54 and k141_444_20 and k141_444_21).
- 2 GTP -> Cyclic diguanosine monophosphate + 2 Diphosphate in the cytosol. Diguanylate cyclase, encoded by k141_1445_23 or k141_1997_39 or k141_204_100 or k141_204_92 or k141_204_93 or k141_2117_33 or k141_2117_85 or k141_2225_3 or k141_2288_9 or k141_292_6 or k141_990_13 or k141_990_33 or k141_990_5 or k141_990_6.
- GTP + 2 H2O -> GMP + 2 H+ + 2 Phosphate in the cytosol. GTP diphosphohydrolase (EC 3.6.1.5), encoded by k141_2276_16.
- GTP + H2O + H+ -> Ammonium + XTP in the cytosol. GTP amine hydrolysis (spontaneous), spontaneous (no gene).
- H2O + XTP -> H+ + Diphosphate + Xanthosine 5'-phosphate in the cytosol. Nucleoside triphosphate pyrophosphorylase (xtp) (EC 3.6.1.-, 3.6.1.66), encoded by k141_151_19 or k141_2271_92.
- GTP -> 3',5'-Cyclic GMP + Diphosphate in the cytosol. Guanylate cyclase (EC 4.6.1.1, 4.6.1.2), encoded by k141_2117_33 or k141_2117_85 or k141_2225_3 or k141_456_24.
- 3',5'-Cyclic GMP + H2O -> GMP + H+ in the cytosol. 3',5'-cyclic-nucleotide phosphodiesterase (EC 3.1.4.17, 3.1.4.35), encoded by k141_1445_23 or k141_1687_2 or k141_2117_33 or k141_2132_21.
- 5-Phosphoguanylyl(3->5)guanosine + H2O -> 2 GMP + H+ in the cytosol. Linear diguanylate phosphodiesterase, encoded by k141_2117_33.
- GDP + H2O -> GMP + H+ + Phosphate in the cytosol. Nucleoside diphosphatase  GDP (EC 3.6.1.42, 3.6.1.5, 3.6.1.6), encoded by k141_1566_10 or k141_2276_50.
- H2O + UDP -> H+ + Phosphate + UMP in the cytosol. Nucleoside diphosphatase  UDP (EC 3.1.3.2, 3.6.1.5, 3.6.1.6, 3.6.1.9), encoded by k141_2276_50.
- ATP + GDP <-> ADP + GTP in the cytosol. Nucleoside-diphosphate kinase (ATP:GDP) (EC 2.7.4.6), encoded by k141_1134_64 or k141_1593_22 or k141_2012_6.
- ATP + UDP <-> ADP + UTP in the cytosol. Nucleoside-diphosphate kinase (ATP:UDP) (EC 2.7.4.6), encoded by k141_1134_64 or k141_2012_6.
- H2O + UTP -> H+ + Diphosphate + UMP in the cytosol. Nucleoside triphosphate pyrophosphorylase (utp) (EC 3.6.1.8, 3.6.1.9), encoded by k141_1229_13 or k141_1949_27 or k141_2271_92 or k141_790_1.
- Reduced thioredoxin + UTP -> DUTP + H2O + Oxidized thioredoxin in the cytosol. Ribonucleoside triphosphate reductase  UTP (EC 1.17.4.2), encoded by k141_1950_14 or k141_2358_5 or k141_491_16.
- Flavodoxin (reduced) - obsolete + UTP -> DUTP + Flavodoxin (oxidized) - obsolete + H2O in the cytosol. Ribonucleoside-triphosphate reductase (UTP) (flavodoxin), encoded by (k141_1691_39 and k141_1950_14) or (k141_1950_14 and k141_657_31) or (k141_1691_39 and k141_1950_14 and k141_1950_15 and k141_53_25) or (k141_1950_14 and k141_1950_15 and k141_53_25 and k141_657_31).
- ATP + H+ + Nicotinate D-ribonucleotide <-> Deamino-NAD+ + Diphosphate in the cytosol. Nicotinate-nucleotide adenylyltransferase (EC 2.7.7.1, 2.7.7.18), encoded by k141_1172_2 or k141_1691_11.
- H2O + Xanthosine 5'-phosphate -> Phosphate + Xanthosine in the periplasm. 5'-nucleotidase (XMP) (EC 3.1.3.5), encoded by k141_1707_3 or k141_463_17.
- H2O + IMP -> Inosine + Phosphate in the periplasm. 5'-nucleotidase (IMP) (EC 3.1.3.5, 3.1.3.99), encoded by k141_1707_3 or k141_463_17.
- DIMP C10H12N4O7P + H2O -> Deoxyinosine + Phosphate in the periplasm. 5'-nucleotidase (dIMP) (periplasm), encoded by k141_1707_3 or k141_463_17.
- DUMP + H2O -> Deoxyuridine + Phosphate in the periplasm. 5'-nucleotidase (dUMP) (EC 3.1.3.5, 3.1.3.89), encoded by k141_1707_3 or k141_463_17.
- H2O + UMP -> Phosphate + Uridine in the periplasm. 5'-nucleotidase (UMP) (EC 3.1.3.5), encoded by k141_1707_3 or k141_1997_37 or k141_463_17.
- DCMP + H2O -> Deoxycytidine + Phosphate in the periplasm. 5'-nucleotidase (dCMP) (EC 3.1.3.5, 3.1.3.89), encoded by k141_1707_3 or k141_463_17.
- CMP + H2O -> Cytidine + Phosphate in the cytosol. 5'-nucleotidase (CMP) (EC 3.1.3.5, 3.1.3.91), encoded by k141_1443_6 or k141_1691_30 or k141_1707_3 or k141_444_90 or k141_53_45 or k141_71_18.
- Cytidine + H2O + H+ -> Ammonium + Uridine in the cytosol. Cytidine deaminase (EC 3.5.4.5), encoded by k141_1561_10.
- ATP + Cytidine -> ADP + CMP + H+ in the cytosol. ATP:cytidine 5'-phosphotransferase (EC 2.7.1.213, 2.7.1.48), encoded by k141_1401_2 or k141_1445_25 or k141_305_2.
- Cytidine + GTP -> CMP + GDP + H+ in the cytosol. Cytidine kinase (GTP) (EC 2.7.1.213, 2.7.1.48), encoded by k141_1401_2 or k141_1445_25 or k141_305_2.
- CMP + H2O -> Cytidine + Phosphate in the periplasm. 5'-nucleotidase (CMP) (EC 3.1.3.5, 3.1.3.91), encoded by k141_1707_3 or k141_1997_37 or k141_463_17.
- DTMP + H2O -> Phosphate + Thymidine in the periplasm. 5'-nucleotidase (dTMP) (EC 3.1.3.35, 3.1.3.5, 3.1.3.89), encoded by k141_1707_3 or k141_463_17.
- DAMP + H2O -> Deoxyadenosine + Phosphate in the periplasm. 5'-nucleotidase (dAMP) (EC 3.1.3.5, 3.1.3.89), encoded by k141_1707_3 or k141_463_17.
- AMP + H2O -> Adenosine + Phosphate in the cytosol. 5'-nucleotidase (AMP) (EC 3.1.3.5), encoded by k141_1443_6 or k141_1584_56 or k141_1691_30 or k141_1707_3 or k141_353_2 or k141_444_90 or k141_53_45 or k141_71_18.
- Adenosine + H2O + H+ -> Inosine + Ammonium in the cytosol. Adenosine deaminase (EC 3.5.4.4), encoded by k141_1593_75 or k141_2301_41.
- Adenosine + ATP -> ADP + AMP + H+ in the cytosol. Adenosine kinase (EC 2.7.1.20, 2.7.1.74), encoded by k141_1292_23 or k141_2012_6.
- AMP + H2O -> Adenosine + Phosphate in the periplasm. 5'-nucleotidase (AMP) (EC 3.1.3.5), encoded by k141_1707_3 or k141_1997_37 or k141_463_17.
- DGMP + H2O -> Deoxyguanosine + Phosphate in the periplasm. 5'-nucleotidase (dGMP) (EC 3.1.3.5, 3.1.3.89), encoded by k141_1707_3 or k141_463_17.
- GMP + H2O -> Guanosine + Phosphate in the periplasm. 5'-nucleotidase (GMP) (EC 3.1.3.5), encoded by k141_1707_3 or k141_1997_37 or k141_463_17.
- GTP + H2O -> GDP + H+ + Phosphate in the cytosol. Nucleoside-triphosphatase (GTP) (EC 3.6.1.15, 3.6.1.5, 3.6.5.1, 3.6.5.2, 3.6.5.3, 3.6.5.4, 3.6.5.5, 3.6.5.6), encoded by k141_1530_16 or k141_1579_10 or k141_1584_2 or k141_158_31 or k141_158_40 or k141_2017_6 or k141_444_67 or k141_657_6 or (k141_151_19 and k141_1584_2 and k141_2006_55).
- GTP + H2O -> GDP + H+ + Phosphate in the periplasm. Nucleoside-triphosphatase (GTP) (periplasm) (EC 3.6.1.15, 3.6.1.5, 3.6.5.1, 3.6.5.2, 3.6.5.3, 3.6.5.4, 3.6.5.5, 3.6.5.6), encoded by k141_1566_147.
- GTP + H2O -> GMP + H+ + Diphosphate in the cytosol. Nucleoside triphosphate pyrophosphorylase (gtp) (EC 3.6.1.-, 3.6.1.8, 3.6.1.9), encoded by k141_1229_13 or k141_2271_92 or k141_2274_13 or k141_790_1 or (k141_444_20 and k141_444_21).
- ATP + H2O -> AMP + H+ + Diphosphate in the cytosol. Nucleoside triphosphate pyrophosphorylase (atp) (EC 3.6.1.8, 3.6.1.9), encoded by k141_168_5 or k141_2271_92 or k141_790_1.
- GTP + H2O -> Guanosine + Inorganic triphosphate in the cytosol. Nucleoside triphosphate tripolyhydrolase, encoded by k141_116_27.
- H+ + Phosphoenolpyruvate + UDP -> Pyruvate + UTP in the cytosol. Pyruvate kinase(2) (EC 2.7.1.40), encoded by k141_1545_27 or k141_1593_22.
- GDP + H+ + Phosphoenolpyruvate -> GTP + Pyruvate in the cytosol. Pyruvate kinase(3) (EC 2.7.1.40), encoded by k141_1240_3 or k141_1545_27 or k141_1593_22.
- ADP + Reduced thioredoxin -> DADP + H2O + Oxidized thioredoxin in the cytosol. Ribonucleoside-diphosphate reductase (ADP) (EC 1.17.4.1), encoded by k141_1813_22 or k141_1958_8 or k141_2301_64 or k141_2358_5 or k141_491_16 or (k141_1958_8 and k141_444_21) or (k141_2301_64 and k141_809_48) or (k141_444_20 and k141_444_21) or (k141_491_16 and k141_809_48) or (k141_809_48 and k141_809_49) or (k141_809_48 and k141_826_16) or (k141_2301_64 and k141_809_48 and k141_809_49) or (k141_444_19 and k141_444_20 and k141_444_21) or (k141_491_16 and k141_809_48 and k141_809_49).
- ATP + DAMP <-> ADP + DADP in the cytosol. Deoxyadenylate kinase (EC 2.7.4.11, 2.7.4.13, 2.7.4.3), encoded by k141_1628_5 or k141_2012_6.
- ATP + DADP <-> ADP + DATP in the cytosol. Nucleoside-diphosphate kinase (ATP:dADP) (EC 2.7.4.6), encoded by k141_1134_64 or k141_2012_6.
- DATP + H2O + H+ -> DITP(4-) + Ammonium in the cytosol. DATP amine hydrolysis (spontaneous), spontaneous (no gene).
- DITP(4-) + H2O -> DIDP; 2'-deoxyinosine-5'-diphosphate(3-) + H+ + Phosphate in the cytosol. Nucleoside-triphosphatase (dITP), encoded by k141_1061_18 or k141_151_19.
- DITP(4-) + H2O -> DIMP C10H12N4O7P + H+ + Diphosphate in the cytosol. Nucleoside triphosphate pyrophosphorylase (ditp) (EC 3.6.1.-, 3.6.1.66), encoded by k141_151_19 or k141_2271_92.
- DIMP C10H12N4O7P + H2O -> Deoxyinosine + Phosphate in the cytosol. 5'-nucleotidase (dIMP), encoded by k141_1584_56 or k141_353_2 or k141_444_90 or k141_809_104.
- DATP + H2O -> DAMP + H+ + Diphosphate in the cytosol. Nucleoside triphosphate pyrophosphorylase (datp) (EC 3.6.1.19, 3.6.1.9), encoded by k141_1545_38 or k141_2271_92 or k141_790_1.
- DAMP + H2O -> Deoxyadenosine + Phosphate in the cytosol. 5'-nucleotidase (dAMP) (EC 3.1.3.5, 3.1.3.89), encoded by k141_1443_6 or k141_353_2 or k141_444_90 or k141_53_45 or k141_71_18 or k141_809_104.
- Deoxyadenosine + H2O + H+ -> Deoxyinosine + Ammonium in the cytosol. Deoxyadenosine deaminase (EC 3.5.4.4), encoded by k141_1593_75 or k141_2301_41.
- ADP + Glutaredoxin (reduced) -> DADP + Glutaredoxin (oxidized) + H2O in the cytosol. Ribonucleoside-diphosphate reductase (ADP) (glutaredoxin), encoded by k141_1593_43 or (k141_1333_29 and k141_444_20 and k141_444_21) or (k141_1566_83 and k141_444_20 and k141_444_21) or (k141_1593_43 and k141_444_20 and k141_444_21) or (k141_2276_54 and k141_444_20 and k141_444_21).
- GDP + Reduced thioredoxin -> DGDP + H2O + Oxidized thioredoxin in the cytosol. Ribonucleoside-diphosphate reductase (GDP) (EC 1.17.4.1), encoded by k141_1813_22 or k141_1958_8 or k141_2301_64 or k141_2358_5 or k141_491_16 or (k141_2301_64 and k141_809_48) or (k141_444_20 and k141_444_21) or (k141_491_16 and k141_809_48) or (k141_809_48 and k141_809_49) or (k141_809_48 and k141_826_16) or (k141_2301_64 and k141_809_48 and k141_809_49) or (k141_444_19 and k141_444_20 and k141_444_21) or (k141_491_16 and k141_809_48 and k141_809_49).
- ATP + DGMP <-> ADP + DGDP in the cytosol. Deoxyguanylate kinase (dGMP:ATP) (EC 2.7.4.12, 2.7.4.13, 2.7.4.8), encoded by k141_1131_3 or k141_1172_3 or k141_2276_18.
- ATP + DGDP <-> ADP + DGTP in the cytosol. Nucleoside-diphosphate kinase (ATP:dGDP) (EC 2.7.4.6), encoded by k141_1134_64 or k141_2012_6.
- DGTP + H2O -> DGMP + H+ + Diphosphate in the cytosol. Nucleoside triphosphate pyrophosphorylase (dgtp) (EC 3.6.1.-, 3.6.1.19, 3.6.1.9), encoded by k141_1229_13 or k141_2271_92 or k141_2274_13 or k141_790_1.
- DGMP + H2O -> Deoxyguanosine + Phosphate in the cytosol. 5'-nucleotidase (dGMP) (EC 3.1.3.5, 3.1.3.89), encoded by k141_1443_6 or k141_1584_56 or k141_353_2 or k141_444_90 or k141_53_45 or k141_71_18 or k141_809_104.
- DGTP + H2O -> Deoxyguanosine + Inorganic triphosphate in the cytosol. Nucleoside triphosphate tripolyhydrolase (EC 3.1.5.1), encoded by k141_116_27.
- GDP + Glutaredoxin (reduced) -> DGDP + Glutaredoxin (oxidized) + H2O in the cytosol. Ribonucleoside-diphosphate reductase (GDP) (glutaredoxin), encoded by k141_1593_43 or (k141_1333_29 and k141_444_20 and k141_444_21) or (k141_1566_83 and k141_444_20 and k141_444_21) or (k141_1593_43 and k141_444_20 and k141_444_21) or (k141_2276_54 and k141_444_20 and k141_444_21).
- Reduced thioredoxin + UDP -> DUDP + H2O + Oxidized thioredoxin in the cytosol. Ribonucleoside-diphosphate reductase (UDP) (EC 1.17.4.1), encoded by k141_1813_22 or k141_1958_8 or k141_2271_92 or k141_2301_64 or k141_2358_5 or k141_491_16 or (k141_1958_8 and k141_444_21) or (k141_2301_64 and k141_809_48) or (k141_444_20 and k141_444_21) or (k141_491_16 and k141_809_48) or (k141_809_48 and k141_809_49) or (k141_809_48 and k141_826_16) or (k141_2301_64 and k141_809_48 and k141_809_49) or (k141_444_19 and k141_444_20 and k141_444_21) or (k141_491_16 and k141_809_48 and k141_809_49).
- Glutaredoxin (reduced) + UDP -> DUDP + Glutaredoxin (oxidized) + H2O in the cytosol. Ribonucleoside-diphosphate reductase (UDP) (glutaredoxin), encoded by k141_1593_43 or (k141_1333_29 and k141_444_20 and k141_444_21) or (k141_1566_83 and k141_444_20 and k141_444_21) or (k141_1593_43 and k141_444_20 and k141_444_21) or (k141_2276_54 and k141_444_20 and k141_444_21).
- ATP + Reduced thioredoxin -> DATP + H2O + Oxidized thioredoxin in the cytosol. Ribonucleoside triphosphate reductase  ATP (EC 1.17.4.2), encoded by k141_1950_14 or k141_2358_5 or k141_491_16.
- ATP + Flavodoxin (reduced) - obsolete -> DATP + Flavodoxin (oxidized) - obsolete + H2O in the cytosol. Ribonucleoside-triphosphate reductase (ATP) (flavodoxin), encoded by (k141_1691_39 and k141_1950_14) or (k141_1950_14 and k141_657_31) or (k141_1691_39 and k141_1950_14 and k141_1950_15 and k141_53_25) or (k141_1950_14 and k141_1950_15 and k141_53_25 and k141_657_31).
- GTP + Reduced thioredoxin -> DGTP + H2O + Oxidized thioredoxin in the cytosol. Ribonucleoside triphosphate reductase  GTP (EC 1.17.4.2), encoded by k141_1950_14 or k141_2358_5 or k141_491_16.
- Flavodoxin (reduced) - obsolete + GTP -> DGTP + Flavodoxin (oxidized) - obsolete + H2O in the cytosol. Ribonucleoside-triphosphate reductase (GTP) (flavodoxin), encoded by (k141_1691_39 and k141_1950_14) or (k141_1950_14 and k141_657_31) or (k141_1691_39 and k141_1950_14 and k141_1950_15 and k141_53_25) or (k141_1950_14 and k141_1950_15 and k141_53_25 and k141_657_31).

Subsystem: Nucleotide Salvage Pathway